Path2Models BMID000000142510: Reactions with no subsystem
Organism: Simiduia agarivorans (strain DSM 21679 / JCM 13881 / BCRC 17597 / SA1)
19 reactions and 30 genes.

1. succinate:acceptor oxidoreductase (MNXR56677_i), EC 1.3.99.1
   AH2 + fumarate(2-) ⇌ succinate(2-) + an oxidized electron acceptor  (intracellular)
   Genes: M5M_00195 or M5M_00200 or M5M_00205 or M5M_00210

2. O3-acetyl-L-serine:thiosulfate 2-amino-2-carboxyethyltransferase (reducing, L-cysteine-forming) (MNXR15807_i), EC 2.5.1.47, 2.5.1.49, 4.2.99.8
   H(+) + thioredoxin + trioxidosulfanidosulfate(1-) + O-acetyl-L-serine zwitterion ⇌ thioredoxin disulfide + acetate + L-cysteine zwitterion + HSO(3)(-)  (intracellular)
   Genes: M5M_03305 or M5M_17665

3. citrate oxaloacetate-lyase (forming acetate from the pro-S carboxymethyl group of citrate) (MNXR1171_i), EC 4.1.3.6
   citrate ⇌ acetate + oxaloacetate  (intracellular)
   Genes: M5M_00215

4. 2-Acetolactate pyruvate-lyase (carboxylating) (MNXR56370_i), EC 2.2.1.6
   pyruvate + 2-Hydroxyethyl-ThPP ⇌ H(+) + 2-acetyllactate + Thiamine diphosphate  (intracellular)
   Genes: M5M_06865 or M5M_10885 or M5M_15015 or M5M_17680 or M5M_17685 or M5M_18415

5. methanol:hydrogen-peroxide oxidoreductase (MNXR4427_i), EC 1.11.1.21, 1.11.1.6, 1.11.1.7
   2 H2O + formaldehyde ⇌ methanol + hydrogen peroxide  (intracellular)
   Genes: M5M_05230 or M5M_17025

6. 3-methyl-2-oxobutanoate:[dihydrolipoyllysine-residue (2-methylpropanoyl)transferase] lipoyllysine 2-oxidoreductase (decarboxylating, acceptor-2-methylpropanoylating) (MNXR48459_i), EC 1.2.4.4
   H(+) + 3-methyl-2-oxobutanoate + Enzyme N6-(lipoyl)lysine ⇌ CO(2) + [Dihydrolipoyllysine-residue (2-methylpropanoyl)transferase] S-(2-methylpropanoyl)dihydrolipoyllysine  (intracellular)
   Genes: M5M_15970 or M5M_15975

7. (S)-3-Methyl-2-oxopentanoate:[dihydrolipoyllysine-residue (2-methylpropanoyl)transferase] lipoyllysine 2-oxidoreductase (decarboxylating, acceptor-2-methylpropanoylating) (MNXR48658_i), EC 1.2.4.4
   H(+) + (S)-3-methyl-2-oxovalerate + Enzyme N6-(lipoyl)lysine ⇌ CO(2) + [Dihydrolipoyllysine-residue (2-methylpropanoyl)transferase] S-(2-methylbutanoyl)dihydrolipoyllysine  (intracellular)
   Genes: M5M_15970 or M5M_15975

8. 4-methyl-2-oxopentanoate:[dihydrolipoyllysine-residue (2-methylpropanoyl)transferase] lipoyllysine 2-oxidoreductase (decarboxylating, acceptor-2-methylpropanoylating) (MNXR48460_i), EC 1.2.4.4
   H(+) + 4-methyl-2-oxopentanoate + Enzyme N6-(lipoyl)lysine ⇌ CO(2) + [Dihydrolipoyllysine-residue (2-methylpropanoyl)transferase] S-(3-methylbutanoyl)dihydrolipoyllysine  (intracellular)
   Genes: M5M_15970 or M5M_15975

9. pyruvate:NAD+ 2-oxidoreductase (CoA-acetylating) (MNXR4132_i), EC 1.2.1.-, 1.2.1.51, 1.2.4.1, 1.8.1.4, 2.3.1.12
   CoA + pyruvate + NAD(+) ⇌ NADH(2-) + CO(2) + acetyl-CoA(4-)  (intracellular)
   Genes: M5M_00180 or M5M_05835

10. Acetyl-CoA:carbon-dioxide ligase (ADP-forming) (MNXR48676_i), EC 6.4.1.2
   acetyl-CoA(4-) + Carboxybiotin-carboxyl-carrier protein ⇌ malonyl-CoA(5-) + Holo-[carboxylase]  (intracellular)
   Genes: M5M_00610 or M5M_05180 or M5M_09535 or M5M_09540

11. biotin-carboxyl-carrier-protein:carbon-dioxide ligase (ADP-forming) (MNXR48675_i), EC 6.3.4.14
   ATP + bicarbonate + Holo-[carboxylase] ⇌ Carboxybiotin-carboxyl-carrier protein + ADP + phosphate  (intracellular)
   Genes: M5M_09540 or M5M_00610 or M5M_05180 or M5M_09535

12. 2-Oxoglutarate dehydrogenase complex (MNXR595_i), EC 1.2.1.52, 1.2.4.2, 1.8.1.4, 2.3.1.61
   CoA + 2-oxoglutarate + NAD(+) ⇌ NADH(2-) + CO(2) + succinyl-CoA(5-)  (intracellular)
   Genes: M5M_00180 or M5M_00185 or M5M_00190

13. 2-oxoglutarate:[dihydrolipoyllysine-residue succinyltransferase]-lipoyllysine 2-oxidoreductase (decarboxylating, acceptor-succinylating) (MNXR48458_i), EC 1.2.4.2
   2 H(+) + 2-oxoglutarate + Enzyme N6-(lipoyl)lysine ⇌ CO(2) + [Dihydrolipoyllysine-residue succinyltransferase] S-succinyldihydrolipoyllysine  (intracellular)
   Genes: M5M_00180 or M5M_00185 or M5M_00190

14. RXN-13158.c (MNXR5662_i), EC 1.1.1.85
   NAD(+) + (2R,3S)-3-isopropylmalate(2-) ⇌ NADH(2-) + CO(2) + 4-methyl-2-oxopentanoate  (intracellular)
   Genes: M5M_00575

15. citrate hydroxymutase (MNXR30608_i), EC 4.2.1.3
   isocitrate(3-) ⇌ citrate  (intracellular)
   Genes: M5M_00445

16. 3-isopropylmalate dehydratase (MNXR6217_i), EC 4.2.1.33
   (2S)-2-isopropylmalate(2-) ⇌ (2R,3S)-3-isopropylmalate(2-)  (intracellular)
   Genes: M5M_00565 or M5M_00570

17. BIOMASS_REACTION
   glycine + L-tyrosine zwitterion + L-aspartate(1-) + L-lysinium(1+) + L-threonine zwitterion + L-isoleucine zwitterion + L-leucine zwitterion + L-valine zwitterion + L-argininium(1+) + L-asparagine zwitterion + glutamate(1-) + L-glutamine zwitterion + L-proline + L-histidine zwitterion + L-alanine zwitterion + L-serine + L-cysteine zwitterion + L-methionine zwitterion + L-phenylalanine + L-tryptophan zwitterion + AMP + GMP(3-) + CMP + UMP(2-) + dAMP + dGMP(2-) + dCMP(2-) + dTMP + glycogen + ATP → ADP + phosphate + biomass  (biomass)

18. R07465 (MNXR17319_i)
   2-iminoacetate + C15815 + L-tyrosine zwitterion ⇌ 4-methyl-5-(2-phosphonatooxyethyl)thiazole(2-)  (intracellular)
   Genes: M5M_19255

19. R07464 (MNXR17318_i)
   4-methyl-5-(2-phosphonatooxyethyl)thiazole(2-) ⇌ C15815 + 1-deoxy-D-xylulose 5-phosphate(2-) + L-tyrosine zwitterion  (intracellular)
   Genes: M5M_19255